Purine metabolism in an organism or community that the file does not name
Subsystem of GintestinalisAssemblageBGS_B (maureencarey/paradigm), a genome-scale metabolic model of an organism or community that the file does not name. It holds 8 reactions and 6 genes.
The model file names no subsystems; reactions are grouped by the subsystem or pathway that their identifiers have in BiGG, VMH, KEGG or MetaCyc, so a group may be only a fragment of its pathway.

- 3',5'-Cyclic GMP + H2O -> GMP in the cytoplasm. Guanosine 3',5'-cyclic phosphate 5'-nucleotidohydrolase (EC 3.1.4.35, 3.1.4.17), encoded by GSB_153349-t26_1-p1.
- GMP + H2O -> Guanosine + H+ + Phosphate in the cytoplasm. GMP-5'-nucleotidase (EC 3.1.3.5), encoded by GSB_16380-t26_1-p1.
- ATP + Deoxyguanosine -> ADP + DGMP + H+ in the cytoplasm. Deoxyguanosine kinase (EC 2.7.1.74, 2.7.1.145, 2.7.1.113), encoded by GSB_17451-t26_1-p1.
- ATP + IDP -> ADP + ITP in the cytoplasm. Nucleoside diphosphate kinase  ATPIDP (EC 2.7.4.6), encoded by GSB_11301-t26_1-p1 or GSB_14135-t26_1-p1.
- Guanosine 3'-diphosphate 5'-triphosphate + H2O -> 2 H+ + Phosphate + Guanosine 3',5'-bis(diphosphate) in the cytoplasm. Guanosine 3'-diphosphate 5'-triphosphate 5'-phosphohydrolase (EC 3.6.1.40, 3.6.1.11), encoded by GSB_150743-t26_1-p1.
- ATP + Deoxyadenosine -> ADP + DAMP + H+ in the cytoplasm. Deoxyadenosine kinase (EC 2.7.1.74, 2.7.1.145, 2.7.1.76), encoded by GSB_17451-t26_1-p1.
- ATP + DGDP + H+ -> ADP + DGTP in the cytoplasm. ATP:dGDP phosphotransferase, mitochondria (EC 2.7.4.6), encoded by GSB_11301-t26_1-p1.
- ATP + GDP + H+ -> ADP + GTP in the cytoplasm. ATP:GDP phosphotransferase, mitochondria (EC 2.7.4.6), encoded by GSB_11301-t26_1-p1.

Genes: GSB_153349-t26_1-p1, GSB_16380-t26_1-p1, GSB_17451-t26_1-p1, GSB_11301-t26_1-p1, GSB_14135-t26_1-p1, GSB_150743-t26_1-p1